A KEGG organism pathway
Organism: Fervidibacillus halotolerans (Prokaryotes > Bacteria > Bacilli > Fervidibacillus)
Derived from the reference map by orthology, which does not show that the pathway is active here.
Only part of this genome's gene assignments is listed here.

[Reaction sequence 1 (genes listed for only part of it)]
Step 1: L-Aspartate <=> 4-Phospho-L-aspartate. Reaction R00480.
Step 2: 4-Phospho-L-aspartate <=> L-Aspartate 4-semialdehyde. L-Aspartate 4-semialdehyde + Orthophosphate + NADP+ <=> 4-Phospho-L-aspartate + NADPH + H+ (R02291, EC 1.2.1.11). Catalysed by aspartate-semialdehyde dehydrogenase: asd (OE105_05465).
Step 3: L-Aspartate 4-semialdehyde <=> (2S,4S)-4-Hydroxy-2,3,4,5-tetrahydrodipicolinate. L-Aspartate 4-semialdehyde + Pyruvate <=> (2S,4S)-4-Hydroxy-2,3,4,5-tetrahydrodipicolinate + H2O (R10147, EC 4.3.3.7). Catalysed by 4-hydroxy-tetrahydrodipicolinate synthase: hpaI (OE105_04745), dapA (OE105_05455).
Step 4: (2S,4S)-4-Hydroxy-2,3,4,5-tetrahydrodipicolinate <=> 2,3,4,5-Tetrahydrodipicolinate. 2,3,4,5-Tetrahydrodipicolinate + NAD+ + H2O <=> (2S,4S)-4-Hydroxy-2,3,4,5-tetrahydrodipicolinate + NADH + H+ (R04198, EC 1.17.1.8). Catalysed by 4-hydroxy-tetrahydrodipicolinate reductase: dapB (OE105_06490). Alternatively: 2,3,4,5-Tetrahydrodipicolinate + NADP+ + H2O <=> (2S,4S)-4-Hydroxy-2,3,4,5-tetrahydrodipicolinate + NADPH + H+ (R04199, EC 1.17.1.8). Catalysed by 4-hydroxy-tetrahydrodipicolinate reductase: dapB.
Step 5: 2,3,4,5-Tetrahydrodipicolinate <=> LL-2,6-Diaminoheptanedioate. Reaction R07613.
Step 6: LL-2,6-Diaminoheptanedioate <=> meso-2,6-Diaminoheptanedioate (R02735, EC 5.1.1.7). Catalysed by diaminopimelate epimerase: dapF (OE105_04010).
Step 7: meso-2,6-Diaminoheptanedioate <=> L-Lysine. meso-2,6-Diaminoheptanedioate <=> L-Lysine + CO2 (R00451, EC 4.1.1.20). Catalysed by diaminopimelate decarboxylase: lysA (OE105_06850).

[Reaction sequence 2 (genes listed for only part of it)]
Step 1: Phosphoenolpyruvate + D-Erythrose 4-phosphate <=> 2-Dehydro-3-deoxy-D-arabino-heptonate 7-phosphate. Phosphoenolpyruvate + D-Erythrose 4-phosphate + H2O <=> 2-Dehydro-3-deoxy-D-arabino-heptonate 7-phosphate + Orthophosphate (R01826, EC 2.5.1.54). Catalysed by 3-deoxy-7-phosphoheptulonate synthase / chorismate mutase: OE105_08900.
Step 2: 2-Dehydro-3-deoxy-D-arabino-heptonate 7-phosphate <=> 3-Dehydroquinate. 2-Dehydro-3-deoxy-D-arabino-heptonate 7-phosphate <=> 3-Dehydroquinate + Orthophosphate (R03083, EC 4.2.3.4). Catalysed by 3-dehydroquinate synthase: aroB (OE105_06560).
Step 3: 3-Dehydroquinate <=> 3-Dehydroshikimate. 3-Dehydroquinate <=> 3-Dehydroshikimate + H2O (R03084, EC 4.2.1.10). Catalysed by 3-dehydroquinate dehydratase I: aroD (OE105_01865).
Step 4: 3-Dehydroshikimate <=> Shikimate. Shikimate + NADP+ <=> 3-Dehydroshikimate + NADPH + H+ (R02413, EC 1.1.1.25). Catalysed by shikimate dehydrogenase: aroE (OE105_07760).
Step 5: Shikimate <=> Shikimate 3-phosphate. Reaction R02412.
Step 6: Shikimate 3-phosphate <=> 5-O-(1-Carboxyvinyl)-3-phosphoshikimate. Phosphoenolpyruvate + Shikimate 3-phosphate <=> Orthophosphate + 5-O-(1-Carboxyvinyl)-3-phosphoshikimate (R03460, EC 2.5.1.19). Catalysed by 3-phosphoshikimate 1-carboxyvinyltransferase: aroA (OE105_06555).
Step 7: 5-O-(1-Carboxyvinyl)-3-phosphoshikimate <=> Chorismate. 5-O-(1-Carboxyvinyl)-3-phosphoshikimate <=> Chorismate + Orthophosphate (R01714, EC 4.2.3.5). Catalysed by chorismate synthase: aroC (OE105_06565).

[Reaction sequence 3 (genes listed for only part of it)]
Step 1: Chorismate <=> Isochorismate (R01717, EC 5.4.4.2). Catalysed by menaquinone-specific isochorismate synthase: OE105_09235.
Step 2: Isochorismate <=> 2-Succinyl-5-enolpyruvyl-6-hydroxy-3-cyclohexene-1-carboxylate. Isochorismate + 2-Oxoglutarate <=> 2-Succinyl-5-enolpyruvyl-6-hydroxy-3-cyclohexene-1-carboxylate + CO2 (R08165, EC 2.2.1.9). Catalysed by 2-succinyl-5-enolpyruvyl-6-hydroxy-3-cyclohexene-1-carboxylate synthase: menD (OE105_09230).
Step 3: 2-Succinyl-5-enolpyruvyl-6-hydroxy-3-cyclohexene-1-carboxylate <=> (1R,6R)-6-Hydroxy-2-succinylcyclohexa-2,4-diene-1-carboxylate. 2-Succinyl-5-enolpyruvyl-6-hydroxy-3-cyclohexene-1-carboxylate <=> (1R,6R)-6-Hydroxy-2-succinylcyclohexa-2,4-diene-1-carboxylate + Pyruvate (R08166, EC 4.2.99.20). Catalysed by 2-succinyl-6-hydroxy-2,4-cyclohexadiene-1-carboxylate synthase: menH (OE105_09225).
Step 4: (1R,6R)-6-Hydroxy-2-succinylcyclohexa-2,4-diene-1-carboxylate <=> 2-Succinylbenzoate. 2-Succinylbenzoate + H2O <=> (1R,6R)-6-Hydroxy-2-succinylcyclohexa-2,4-diene-1-carboxylate (R04031, EC 4.2.1.113). Catalysed by o-succinylbenzoate synthase: menC (OE105_05000).
Step 5: 2-Succinylbenzoate <=> 2-Succinylbenzoyl-CoA. Reaction R04030.
Step 6: 2-Succinylbenzoyl-CoA <=> 1,4-Dihydroxy-2-naphthoyl-CoA. 2-Succinylbenzoyl-CoA <=> 1,4-Dihydroxy-2-naphthoyl-CoA + H2O (R07263, EC 4.1.3.36). Catalysed by naphthoate synthase: menB (OE105_09220).
Step 7: 1,4-Dihydroxy-2-naphthoyl-CoA <=> 1,4-Dihydroxy-2-naphthoate. 1,4-Dihydroxy-2-naphthoyl-CoA + H2O <=> 1,4-Dihydroxy-2-naphthoate + CoA (R07262, EC 3.1.2.28). Catalysed by 1,4-dihydroxy-2-naphthoyl-CoA hydrolase: OE105_09515.
Step 8: 1,4-Dihydroxy-2-naphthoate + all-trans-Polyprenyl diphosphate <=> Demethylmenaquinol. Reaction R10757.
Step 9: Demethylmenaquinol <=> Menaquinol. Reaction R09736.

[Reaction sequence 4]
Step 1: L-Serine <=> O-Acetyl-L-serine. L-Serine + Acetyl-CoA <=> O-Acetyl-L-serine + CoA (R00586, EC 2.3.1.30). Catalysed by serine O-acetyltransferase: cysE (OE105_12640).
Step 2: O-Acetyl-L-serine + Hydrogen sulfide <=> L-Cysteine. O-Acetyl-L-serine + Hydrogen sulfide <=> L-Cysteine + Acetate (R00897, EC 2.5.1.47). Catalysed by cysteine synthase: cysK (OE105_12535).

[Reaction sequence 5 (genes listed for only part of it)]
Step 1: L-Glutamate <=> L-Glutamyl-tRNA(Glu). Reaction R05578.
Step 2: L-Glutamyl-tRNA(Glu) <=> (S)-4-Amino-5-oxopentanoate. L-Glutamyl-tRNA(Glu) + NADPH + H+ <=> (S)-4-Amino-5-oxopentanoate + tRNA(Glu) + NADP+ (R04109, EC 1.2.1.70). Catalysed by glutamyl-tRNA reductase: hemA (OE105_08165).
Step 3: (S)-4-Amino-5-oxopentanoate <=> 5-Aminolevulinate. 5-Aminolevulinate <=> (S)-4-Amino-5-oxopentanoate (R02272, EC 5.4.3.8). Catalysed by glutamate-1-semialdehyde 2,1-aminomutase: OE105_02150, hemL (OE105_08130).
Step 4: 5-Aminolevulinate <=> Porphobilinogen. 2 5-Aminolevulinate <=> Porphobilinogen + 2 H2O (R00036, EC 4.2.1.24). Catalysed by porphobilinogen synthase: hemB (OE105_08135).
Step 5: Porphobilinogen <=> Hydroxymethylbilane. 4 Porphobilinogen + H2O <=> Hydroxymethylbilane + 4 Ammonia (R00084, EC 2.5.1.61). Catalysed by hydroxymethylbilane synthase: hemC (OE105_08145).
Step 6: Hydroxymethylbilane <=> Uroporphyrinogen III. Reaction R03165.
Step 7: Uroporphyrinogen III <=> Coproporphyrinogen III. Uroporphyrinogen III <=> Coproporphyrinogen III + 4 CO2 (R03197, EC 4.1.1.37). Catalysed by uroporphyrinogen decarboxylase: hemE (OE105_02520).
Step 8: Coproporphyrinogen III <=> Protoporphyrinogen IX. Coproporphyrinogen III + 2 S-Adenosyl-L-methionine <=> Protoporphyrinogen IX + 2 CO2 + 2 L-Methionine + 2 5'-Deoxyadenosine (R06895, EC 1.3.98.3). Catalysed by oxygen-independent coproporphyrinogen III oxidase: hemW (OE105_07680).
Step 9: Protoporphyrinogen IX <=> Protoporphyrin. Protoporphyrinogen IX + 3 Oxygen <=> Protoporphyrin + 3 Hydrogen peroxide (R03222, EC 1.3.3.4). Catalysed by protoporphyrinogen/coproporphyrinogen III oxidase: hemG (OE105_00870).
Step 10: Protoporphyrin <=> Heme. Protoporphyrin + Fe2+ <=> Heme + 2 H+ (R00310, EC 4.98.1.1). Catalysed by protoporphyrin/coproporphyrin ferrochelatase: hemH (OE105_02525).

[Reaction sequence 6 (genes listed for only part of it)]
Step 1: D-Glyceraldehyde 3-phosphate + Pyruvate <=> 1-Deoxy-D-xylulose 5-phosphate. Pyruvate + D-Glyceraldehyde 3-phosphate <=> 1-Deoxy-D-xylulose 5-phosphate + CO2 (R05636, EC 2.2.1.7). Catalysed by 1-deoxy-D-xylulose-5-phosphate synthase: dxs (OE105_07135).
Step 2: 1-Deoxy-D-xylulose 5-phosphate <=> 2-C-Methyl-D-erythritol 4-phosphate. 2-C-Methyl-D-erythritol 4-phosphate + NADP+ <=> 1-Deoxy-D-xylulose 5-phosphate + NADPH + H+ (R05688, EC 1.1.1.267). Catalysed by 1-deoxy-D-xylulose-5-phosphate reductoisomerase: dxr (OE105_05565).
Step 3: 2-C-Methyl-D-erythritol 4-phosphate <=> 4-(Cytidine 5'-diphospho)-2-C-methyl-D-erythritol. 2-C-Methyl-D-erythritol 4-phosphate + CTP <=> 4-(Cytidine 5'-diphospho)-2-C-methyl-D-erythritol + Diphosphate (R05633, EC 2.7.7.60). Catalysed by 2-C-methyl-D-erythritol 4-phosphate cytidylyltransferase: ispD (OE105_12625).
Step 4: 4-(Cytidine 5'-diphospho)-2-C-methyl-D-erythritol <=> 2-Phospho-4-(cytidine 5'-diphospho)-2-C-methyl-D-erythritol. 4-(Cytidine 5'-diphospho)-2-C-methyl-D-erythritol + ATP <=> 2-Phospho-4-(cytidine 5'-diphospho)-2-C-methyl-D-erythritol + ADP (R05634, EC 2.7.1.148). Catalysed by 4-diphosphocytidyl-2-C-methyl-D-erythritol kinase: ispE (OE105_12410).
Step 5: 2-Phospho-4-(cytidine 5'-diphospho)-2-C-methyl-D-erythritol <=> 2-C-Methyl-D-erythritol 2,4-cyclodiphosphate. 2-Phospho-4-(cytidine 5'-diphospho)-2-C-methyl-D-erythritol <=> 2-C-Methyl-D-erythritol 2,4-cyclodiphosphate + CMP (R05637, EC 4.6.1.12). Catalysed by 2-C-methyl-D-erythritol 2,4-cyclodiphosphate synthase: ispF (OE105_12630).
Step 6: 2-C-Methyl-D-erythritol 2,4-cyclodiphosphate <=> 1-Hydroxy-2-methyl-2-butenyl 4-diphosphate. 2-C-Methyl-D-erythritol 2,4-cyclodiphosphate + 2 Reduced ferredoxin <=> 1-Hydroxy-2-methyl-2-butenyl 4-diphosphate + H2O + 2 Oxidized ferredoxin (R08689, EC 1.17.7.1). Catalysed by (E)-4-hydroxy-3-methylbut-2-enyl-diphosphate synthase: ispG (OE105_07460). Alternatively: 1-Hydroxy-2-methyl-2-butenyl 4-diphosphate + H2O + Oxidized flavodoxin <=> 2-C-Methyl-D-erythritol 2,4-cyclodiphosphate + Reduced flavodoxin (R10859, EC 1.17.7.3). Catalysed by (E)-4-hydroxy-3-methylbut-2-enyl-diphosphate synthase: ispG.
Step 7: 1-Hydroxy-2-methyl-2-butenyl 4-diphosphate <=> Isopentenyl diphosphate. Reaction R05884.
Step 8: Isopentenyl diphosphate <=> Dimethylallyl diphosphate. Reaction R01123.

[Reaction sequence 7 (genes listed for only part of it)]
Step 1: Acetyl-CoA + Oxaloacetate <=> Citrate. Citrate + CoA <=> Acetyl-CoA + H2O + Oxaloacetate (R00351, EC 2.3.3.5). Catalysed by 2-methylcitrate synthase: citZ (OE105_08505).
Step 2: Citrate <=> cis-Aconitate. Citrate <=> cis-Aconitate + H2O (R01325, EC 4.2.1.3). Catalysed by aconitate hydratase A / 2-methylisocitrate dehydratase: acnA (OE105_04975).
Step 3: cis-Aconitate <=> Isocitrate. Isocitrate <=> cis-Aconitate + H2O (R01900, EC 4.2.1.3). Catalysed by aconitate hydratase A / 2-methylisocitrate dehydratase: acnA.
Step 4: Isocitrate <=> Glyoxylate. Reaction R00479.
Step 5: Acetyl-CoA + Glyoxylate => (S)-Malate. Reaction R00472 or R00473 then R10612.
Step 6: (S)-Malate <=> Oxaloacetate. (S)-Malate + NAD+ <=> Oxaloacetate + NADH + H+ (R00342, EC 1.1.1.37). Catalysed by malate dehydrogenase: mdh (OE105_08495).

[Reaction sequence 8 (genes listed for only part of it)]
Step 1: L-Valine <=> 3-Methyl-2-oxobutanoic acid. Reaction R01214.
Step 2: 3-Methyl-2-oxobutanoic acid <=> 2-Dehydropantoate. 5,10-Methylenetetrahydrofolate + 3-Methyl-2-oxobutanoic acid + H2O <=> Tetrahydrofolate + 2-Dehydropantoate (R01226, EC 2.1.2.11). Catalysed by 3-methyl-2-oxobutanoate hydroxymethyltransferase: panB (OE105_06465).
Step 3: 2-Dehydropantoate <=> (R)-Pantoate. Reaction R02472.
Step 4: New starting compound: L-Aspartate <=> beta-Alanine. L-Aspartate <=> beta-Alanine + CO2 (R00489, EC 4.1.1.11). Catalysed by aspartate 1-decarboxylase: panD (OE105_06455).
Step 5: (R)-Pantoate + beta-Alanine <=> Pantothenate. ATP + (R)-Pantoate + beta-Alanine <=> AMP + Diphosphate + Pantothenate (R02473, EC 6.3.2.1). Catalysed by pantoate--beta-alanine ligase: panC (OE105_06460).

[Further reactions]
  3-Oxo-OPC8-CoA <=> OPC6-CoA. OPC6-CoA + Acetyl-CoA <=> CoA + 3-Oxo-OPC8-CoA (R07891, EC 2.3.1.16). Catalysed by acetyl-CoA acyltransferase: OE105_10025, OE105_10900.
  3-Oxo-OPC6-CoA <=> OPC4-CoA. OPC4-CoA + Acetyl-CoA <=> CoA + 3-Oxo-OPC6-CoA (R07895, EC 2.3.1.16). Catalysed by acetyl-CoA acyltransferase: OE105_10025, OE105_10900.
  3-Oxo-OPC4-CoA <=> (+)-7-Isojasmonic acid CoA. (+)-7-Isojasmonic acid CoA + Acetyl-CoA <=> CoA + 3-Oxo-OPC4-CoA (R07899, EC 2.3.1.16). Catalysed by acetyl-CoA acyltransferase: OE105_10025, OE105_10900.
  Acetyl-CoA <=> Acetoacetyl-CoA. 2 Acetyl-CoA <=> CoA + Acetoacetyl-CoA (R00238, EC 2.3.1.16, 2.3.1.9). Catalysed by acetyl-CoA C-acetyltransferase: OE105_11630; acetyl-CoA acyltransferase: OE105_10025, OE105_10900.
  Glycine <=> Ammonia. Glycine + Tetrahydrofolate + NAD+ <=> 5,10-Methylenetetrahydrofolate + Ammonia + CO2 + NADH + H+ (R01221, EC 1.4.1.27). Catalysed by glycine cleavage system P protein (glycine dehydrogenase) subunit 1: gcvPA (OE105_07275); glycine cleavage system P protein (glycine dehydrogenase) subunit 2: gcvPB (OE105_07270); dihydrolipoyl dehydrogenase: lpdA (OE105_03710), lpdA (OE105_07080); glycine cleavage system T protein (aminomethyltransferase): gcvT (OE105_07280); glycine cleavage system H protein: gcvH (OE105_10010).
  Riboflavin <=> FMN. ATP + Riboflavin <=> ADP + FMN (R00549, EC 2.7.1.26). Catalysed by riboflavin kinase / FMN adenylyltransferase: ribF (OE105_05505).
  FMN <=> FAD. ATP + FMN <=> Diphosphate + FAD (R00161, EC 2.7.7.2). Catalysed by riboflavin kinase / FMN adenylyltransferase: ribF.
  D-Fructose 6-phosphate <=> D-Mannose 6-phosphate. D-Mannose 6-phosphate <=> D-Fructose 6-phosphate (R00772, EC 5.3.1.8). Catalysed by mannose-6-phosphate isomerase: manA (OE105_13525).
  Anthraniloyl-CoA <=> 2-Methylquinolin-4-ol. Anthraniloyl-CoA + 2 Malonyl-CoA <=> 2-Methylquinolin-4-ol + 3 CO2 + 3 CoA (R12049, EC 2.3.1.-). Catalysed by acyl carrier protein: OE105_05930.
  L-Methionine <=> S-Adenosyl-L-methionine. Orthophosphate + Diphosphate + S-Adenosyl-L-methionine <=> ATP + L-Methionine + H2O (R00177, EC 2.5.1.6). Catalysed by S-adenosylmethionine synthetase: metK (OE105_09125).
  Ammonia <=> L-Glutamine. ATP + L-Glutamate + Ammonia <=> ADP + Orthophosphate + L-Glutamine (R00253, EC 6.3.1.2). Catalysed by glutamine synthetase: glnA (OE105_05215).
  L-Homoserine <=> O-Phospho-L-homoserine. ATP + L-Homoserine <=> ADP + O-Phospho-L-homoserine (R01771, EC 2.7.1.39). Catalysed by homoserine kinase: thrB (OE105_10830).
  dTDP-glucose <=> dTDP-4-oxo-6-deoxy-D-glucose. dTDP-glucose <=> dTDP-4-oxo-6-deoxy-D-glucose + H2O (R06513, EC 4.2.1.46). Catalysed by dTDP-glucose 4,6-dehydratase: rfbB (OE105_11100).
  Chorismate <=> Prephenate (R01715, EC 5.4.99.5). Catalysed by 3-deoxy-7-phosphoheptulonate synthase / chorismate mutase: OE105_08900.
  4,4'-Diaponeurosporenic acid <=> Glucosyl-4,4'-diaponeurosporenoate (R07655, EC 2.4.1.-). Catalysed by 4,4'-diaponeurosporenoate glycosyltransferase: OE105_04700.
  trans,trans-Farnesyl diphosphate <=> di-trans,poly-cis-Undecaprenyl diphosphate. trans,trans-Farnesyl diphosphate + 8 Isopentenyl diphosphate <=> di-trans,poly-cis-Undecaprenyl diphosphate + 8 Diphosphate (R06447, EC 2.5.1.31). Catalysed by undecaprenyl diphosphate synthase: OE105_05575.
  trans,trans-Farnesyl diphosphate <=> all-trans-Heptaprenyl diphosphate. trans,trans-Farnesyl diphosphate + 4 Isopentenyl diphosphate <=> all-trans-Heptaprenyl diphosphate + 4 Diphosphate (R09247, EC 2.5.1.30). Catalysed by heptaprenyl diphosphate synthase component 2: hepT (OE105_06580).
  Acyl-carrier protein + Malonyl-CoA <=> Malonyl-[acyl-carrier protein]. Malonyl-CoA + Acyl-carrier protein <=> CoA + Malonyl-[acyl-carrier protein] (R01626, EC 2.3.1.39). Catalysed by [acyl-carrier-protein] S-malonyltransferase: fabD (OE105_05940).
  Acetyl-CoA <=> Malonyl-CoA. ATP + Acetyl-CoA + HCO3- <=> ADP + Orthophosphate + Malonyl-CoA (R00742, EC 6.4.1.2). Catalysed by acetyl-CoA carboxylase, biotin carboxylase subunit: accC (OE105_07175); acetyl-CoA carboxylase carboxyl transferase subunit alpha: accA (OE105_08530); acetyl-CoA carboxylase carboxyl transferase subunit beta: accD (OE105_08535); acetyl-CoA carboxylase biotin carboxyl carrier protein: OE105_06235.
  Acetaldehyde <=> Acetate. Acetaldehyde + NAD+ + H2O <=> Acetate + NADH + H+ (R00710, EC 1.2.1.3). Catalysed by aldehyde dehydrogenase (NAD+): OE105_01900.
  Acetate <=> Acetyl-CoA. ATP + Acetate + CoA <=> AMP + Diphosphate + Acetyl-CoA (R00235, EC 6.2.1.1). Catalysed by acetyl-CoA synthetase: OE105_00855, OE105_03485, acsA (OE105_08865).
  Propanoyl-CoA + Acetyl-CoA <=> 2-Methylacetoacetyl-CoA. Propanoyl-CoA + Acetyl-CoA <=> CoA + 2-Methylacetoacetyl-CoA (R00927, EC 2.3.1.16). Catalysed by acetyl-CoA acyltransferase: OE105_10025, OE105_10900.
  Malonyl-CoA <=> Dodecanoyl-[acyl-carrier protein]. Malonyl-CoA + Acetyl-CoA <=> Dodecanoyl-[acyl-carrier protein] (R11671). Catalysed by 3-oxoacyl-[acyl-carrier protein] reductase: fabG (OE105_02225), OE105_03585; enoyl-[acyl-carrier protein] reductase I: fabI (OE105_02830); [acyl-carrier-protein] S-malonyltransferase: fabD.
  Oxaloacetate <=> Phosphoenolpyruvate. ATP + Oxaloacetate <=> ADP + Phosphoenolpyruvate + CO2 (R00341, EC 4.1.1.49). Catalysed by phosphoenolpyruvate carboxykinase (ATP): pckA (OE105_09130).
  Phosphoenolpyruvate + Glycerone <=> Pyruvate + Glycerone phosphate (R01012, EC 2.7.1.121). Catalysed by phosphoenolpyruvate---glycerone phosphotransferase subunit DhaK: dhaK (OE105_04665).
  Pyruvate <=> Phosphoenolpyruvate. ATP + Pyruvate <=> ADP + Phosphoenolpyruvate (R00200, EC 2.7.1.40). Catalysed by pyruvate kinase: pyk (OE105_08520).
  Pyruvate <=> Acetyl-CoA. Pyruvate + CoA + NAD+ <=> Acetyl-CoA + CO2 + NADH + H+ (R00209, EC 1.2.1.104). Catalysed by pyruvate dehydrogenase E1 component subunit alpha: pdhA (OE105_03695); pyruvate dehydrogenase E1 component subunit beta: OE105_03700; dihydrolipoyl dehydrogenase: lpdA; pyruvate dehydrogenase E2 component (dihydrolipoyllysine-residue acetyltransferase): OE105_03705.
  Pyruvate <=> Acetyl-CoA. 2 Reduced ferredoxin + Acetyl-CoA + CO2 + 2 H+ <=> 2 Oxidized ferredoxin + Pyruvate + CoA (R01196, EC 1.2.7.11). Catalysed by 2-oxoglutarate/2-oxoacid ferredoxin oxidoreductase subunit alpha: OE105_05295; 2-oxoglutarate/2-oxoacid ferredoxin oxidoreductase subunit beta: OE105_05290.
  Dimethylallyl diphosphate <=> tRNA containing 6-isopentenyladenosine. Dimethylallyl diphosphate + tRNA adenine <=> Diphosphate + tRNA containing 6-isopentenyladenosine (R01122, EC 2.5.1.75). Catalysed by tRNA dimethylallyltransferase: miaA (OE105_05250).
  L-Valine <=> 3-Methyl-2-oxobutanoic acid. L-Valine + H2O + NAD+ <=> 3-Methyl-2-oxobutanoic acid + Ammonia + NADH + H+ (R01434, EC 1.4.1.9). Catalysed by leucine dehydrogenase: OE105_07085.
  L-Isoleucine <=> (S)-3-Methyl-2-oxopentanoic acid. L-Isoleucine + NAD+ + H2O <=> (S)-3-Methyl-2-oxopentanoic acid + Ammonia + NADH + H+ (R02196, EC 1.4.1.9). Catalysed by leucine dehydrogenase: OE105_07085.
  2-Oxoglutarate <=> Succinyl-CoA. 2 Reduced ferredoxin + Succinyl-CoA + CO2 + 2 H+ <=> 2 Oxidized ferredoxin + 2-Oxoglutarate + CoA (R01197, EC 1.2.7.11, 1.2.7.3). Catalysed by 2-oxoglutarate/2-oxoacid ferredoxin oxidoreductase subunit alpha: OE105_05295; 2-oxoglutarate/2-oxoacid ferredoxin oxidoreductase subunit beta: OE105_05290.
  2-Oxoglutarate <=> Succinyl-CoA. 2-Oxoglutarate + CoA + NAD+ <=> Succinyl-CoA + CO2 + NADH + H+ (R08549, EC 1.2.1.105). Catalysed by dihydrolipoyl dehydrogenase: lpdA; 2-oxoglutarate dehydrogenase E2 component (dihydrolipoamide succinyltransferase): odhB (OE105_04045).
  L-Glutamate <=> 2-Oxoglutarate. 2 L-Glutamate + NADP+ <=> L-Glutamine + 2-Oxoglutarate + NADPH + H+ (R00114, EC 1.4.1.13). Catalysed by glutamate synthase (NADPH) large chain: gltB (OE105_02275).
  Uroporphyrinogen I <=> Coproporphyrinogen I. Uroporphyrinogen I <=> Coproporphyrinogen I + 4 CO2 (R04972, EC 4.1.1.37). Catalysed by uroporphyrinogen decarboxylase: hemE.
  Coproporphyrinogen III <=> Coproporphyrin III. Coproporphyrinogen III + 3 Oxygen <=> Coproporphyrin III + 3 Hydrogen peroxide (R04178, EC 1.3.3.15). Catalysed by protoporphyrinogen/coproporphyrinogen III oxidase: hemG.
  Heme <=> Heme O. Heme + H2O + trans,trans-Farnesyl diphosphate <=> Heme O + Diphosphate (R07411, EC 2.5.1.141). Catalysed by heme o synthase: cyoE (OE105_00840), cyoE (OE105_06365).
  3-Phospho-D-glycerate <=> 3-Phospho-D-glyceroyl phosphate. ATP + 3-Phospho-D-glycerate <=> ADP + 3-Phospho-D-glyceroyl phosphate (R01512, EC 2.7.2.3). Catalysed by phosphoglycerate kinase: OE105_10160.
  L-Serine <=> Pyruvate. L-Serine <=> Pyruvate + Ammonia (R00220, EC 4.3.1.17). Catalysed by L-serine dehydratase: sdaAA (OE105_05960), sdaAB (OE105_05965).
  2-Phospho-D-glycerate <=> Phosphoenolpyruvate. 2-Phospho-D-glycerate <=> Phosphoenolpyruvate + H2O (R00658, EC 4.2.1.11). Catalysed by enolase 1/2/3: eno (OE105_10145).
  2-Phospho-D-glycerate <=> 3-Phospho-D-glycerate (R01518, EC 5.4.2.11, 5.4.2.12). Catalysed by 2,3-bisphosphoglycerate-dependent phosphoglycerate mutase: OE105_01300; 2,3-bisphosphoglycerate-independent phosphoglycerate mutase: gpmI (OE105_10150).
  Ammonia <=> L-Glutamine. L-Glutamine + H2O <=> L-Glutamate + Ammonia (R00256, EC 3.5.1.2). Catalysed by glutaminase: glsA (OE105_03770).
  ATP + Glycerol <=> ADP + sn-Glycerol 3-phosphate (R00847, EC 2.7.1.30). Catalysed by glycerol kinase: glpK (OE105_04690).
  Links D-Glyceraldehyde and D-Glycerate. D-Glyceraldehyde + NAD+ + H2O <=> D-Glycerate + NADH + H+ (R01752, EC 1.2.1.3). Catalysed by aldehyde dehydrogenase (NAD+): OE105_01900.
  Phosphatidate <=> CDP-diacylglycerol. CTP + Phosphatidate <=> Diphosphate + CDP-diacylglycerol (R01799, EC 2.7.7.41). Catalysed by phosphatidate cytidylyltransferase: OE105_05570.
  ADP <=> ATP. ATP + NDP <=> ADP + Nucleoside triphosphate (R00331, EC 2.7.4.6). Catalysed by nucleoside-diphosphate kinase: ndk (OE105_06575).
  S-Adenosylmethioninamine + Putrescine <=> Spermidine. S-Adenosylmethioninamine + Putrescine <=> 5'-Methylthioadenosine + Spermidine (R01920, EC 2.5.1.16). Catalysed by spermidine synthase: speE (OE105_11720).
  D-Ribulose 5-phosphate <=> D-Xylulose 5-phosphate (R01529, EC 5.1.3.1). Catalysed by ribulose-phosphate 3-epimerase: rpe (OE105_05995).
  D-Fructose 6-phosphate <=> D-Fructose 1,6-bisphosphate. ATP + D-Fructose 6-phosphate <=> ADP + D-Fructose 1,6-bisphosphate (R00756, EC 2.7.1.11). Catalysed by 6-phosphofructokinase 1: pfkA (OE105_08525).
  D-Fructose 1,6-bisphosphate <=> Glycerone phosphate + D-Glyceraldehyde 3-phosphate (R01068, EC 4.1.2.13). Catalysed by fructose-bisphosphate aldolase, class II: OE105_11580.
  D-Glyceraldehyde 3-phosphate <=> Glycerone phosphate (R01015, EC 5.3.1.1). Catalysed by triosephosphate isomerase (TIM): tpiA (OE105_10155).
  D-Glyceraldehyde 3-phosphate <=> 3-Phospho-D-glyceroyl phosphate. D-Glyceraldehyde 3-phosphate + Orthophosphate + NAD+ <=> 3-Phospho-D-glyceroyl phosphate + NADH + H+ (R01061, EC 1.2.1.12, 1.2.1.59). Catalysed by glyceraldehyde 3-phosphate dehydrogenase (phosphorylating): gap (OE105_10165); glyceraldehyde-3-phosphate dehydrogenase (NAD(P)+) (phosphorylating): OE105_08455.
  D-Glyceraldehyde 3-phosphate <=> 3-Phospho-D-glyceroyl phosphate. D-Glyceraldehyde 3-phosphate + Orthophosphate + NADP+ <=> 3-Phospho-D-glyceroyl phosphate + NADPH + H+ (R01063, EC 1.2.1.59). Catalysed by glyceraldehyde-3-phosphate dehydrogenase (NAD(P)+) (phosphorylating): OE105_08455.
  D-Glyceraldehyde 3-phosphate + D-Fructose 6-phosphate <=> D-Erythrose 4-phosphate + D-Xylulose 5-phosphate. D-Fructose 6-phosphate + D-Glyceraldehyde 3-phosphate <=> D-Erythrose 4-phosphate + D-Xylulose 5-phosphate (R01067, EC 2.2.1.1). Catalysed by transketolase: tkt (OE105_05185).
  D-Glyceraldehyde 3-phosphate + Sedoheptulose 7-phosphate <=> D-Xylulose 5-phosphate + D-Ribose 5-phosphate. Sedoheptulose 7-phosphate + D-Glyceraldehyde 3-phosphate <=> D-Ribose 5-phosphate + D-Xylulose 5-phosphate (R01641, EC 2.2.1.1). Catalysed by transketolase: tkt.
  D-Ribose 5-phosphate <=> D-Ribulose 5-phosphate (R01056, EC 5.3.1.6). Catalysed by ribose 5-phosphate isomerase B: rpiB (OE105_11510).
  D-Glyceraldehyde 3-phosphate + Sedoheptulose 7-phosphate <=> D-Erythrose 4-phosphate + D-Fructose 6-phosphate. Sedoheptulose 7-phosphate + D-Glyceraldehyde 3-phosphate <=> D-Erythrose 4-phosphate + D-Fructose 6-phosphate (R08575, EC 2.2.1.2). Catalysed by transaldolase: fsa (OE105_11575).
  D-Fructose 6-phosphate <=> D-Fructose 1,6-bisphosphate. D-Fructose 1,6-bisphosphate + H2O <=> D-Fructose 6-phosphate + Orthophosphate (R00762, EC 3.1.3.11). Catalysed by fructose-1,6-bisphosphatase II: glpX (OE105_11565).
  2-Oxoadipate <=> Glutaryl-CoA. 2-Oxoadipate + CoA + NAD+ <=> Glutaryl-CoA + CO2 + NADH + H+ (R01933, EC 1.2.1.-). Catalysed by dihydrolipoyl dehydrogenase: lpdA; 2-oxoglutarate dehydrogenase E2 component (dihydrolipoamide succinyltransferase): odhB.
  S-Adenosyl-L-methionine <=> S-Adenosylmethioninamine. S-Adenosyl-L-methionine + H+ <=> S-Adenosylmethioninamine + CO2 (R00178, EC 4.1.1.50). Catalysed by S-adenosylmethionine decarboxylase: speD (OE105_08450).
  2,3,4,5-Tetrahydrodipicolinate <=> N-Acetyl-L-2-amino-6-oxopimelate. 2,3,4,5-Tetrahydrodipicolinate + Acetyl-CoA + H2O <=> N-Acetyl-L-2-amino-6-oxopimelate + CoA (R04364, EC 2.3.1.89). Catalysed by tetrahydrodipicolinate N-acetyltransferase: dapD (OE105_03645).
  L-Arginine <=> Urea + L-Ornithine. L-Arginine + H2O <=> L-Ornithine + Urea (R00551, EC 3.5.3.1). Catalysed by arginase: rocF (OE105_13090).
  Isocitrate <=> Oxalosuccinate. Isocitrate + NADP+ <=> Oxalosuccinate + NADPH + H+ (R01899, EC 1.1.1.42). Catalysed by isocitrate dehydrogenase: icd (OE105_08500).
  Oxalosuccinate <=> 2-Oxoglutarate. Oxalosuccinate <=> 2-Oxoglutarate + CO2 (R00268, EC 1.1.1.42). Catalysed by isocitrate dehydrogenase: icd.
  (S)-Malate <=> Fumarate. (S)-Malate <=> Fumarate + H2O (R01082, EC 4.2.1.2). Catalysed by fumarate hydratase, class II: fumC (OE105_00075).
  D-Glucose 1-phosphate <=> alpha-D-Glucose 6-phosphate (R00959, EC 5.4.2.2). Catalysed by phosphoglucomutase: OE105_13505.
  alpha-D-Glucose 6-phosphate <=> beta-D-Glucose 6-phosphate (R02739, EC 5.3.1.9). Catalysed by glucose-6-phosphate isomerase: OE105_09465.
  beta-D-Glucose 6-phosphate <=> D-Glucono-1,5-lactone 6-phosphate. beta-D-Glucose 6-phosphate + NADP+ <=> D-Glucono-1,5-lactone 6-phosphate + NADPH + H+ (R02736, EC 1.1.1.363, 1.1.1.49). Catalysed by glucose-6-phosphate 1-dehydrogenase: zwf (OE105_07010).
  6-Phospho-D-gluconate <=> D-Ribulose 5-phosphate. 6-Phospho-D-gluconate + NADP+ <=> D-Ribulose 5-phosphate + CO2 + NADPH + H+ (R01528, EC 1.1.1.44). Catalysed by 6-phosphogluconate dehydrogenase: gndA (OE105_12985).
  6-Phospho-D-gluconate <=> D-Ribulose 5-phosphate. 6-Phospho-D-gluconate + NAD+ <=> D-Ribulose 5-phosphate + CO2 + NADH + H+ (R10221, EC 1.1.1.343). Catalysed by 6-phosphogluconate dehydrogenase: gndA.
  beta-D-Glucose 6-phosphate <=> D-Glucono-1,5-lactone 6-phosphate. beta-D-Glucose 6-phosphate + NAD+ <=> D-Glucono-1,5-lactone 6-phosphate + NADH + H+ (R10907, EC 1.1.1.363). Catalysed by glucose-6-phosphate 1-dehydrogenase: zwf.
  alpha-D-Glucose 6-phosphate <=> beta-D-Fructose 6-phosphate (R02740, EC 5.3.1.9). Catalysed by glucose-6-phosphate isomerase: OE105_09465.
  alpha-D-Glucose 6-phosphate <=> D-Fructose 6-phosphate (R13199, EC 5.3.1.9). Catalysed by glucose-6-phosphate isomerase: OE105_09465.
  D-Glucose 1-phosphate <=> D-Glucose 6-phosphate (R08639, EC 5.4.2.2). Catalysed by phosphoglucomutase: OE105_13505.
  D-Glucose 6-phosphate <=> D-Glucose. ATP + D-Glucose <=> ADP + D-Glucose 6-phosphate (R00299, EC 2.7.1.2). Catalysed by glucokinase: OE105_07385.
  D-Glucose 6-phosphate <=> D-Fructose 6-phosphate (R00771, EC 5.3.1.9). Catalysed by glucose-6-phosphate isomerase: OE105_09465.
  1D-myo-Inositol 3-phosphate <=> myo-Inositol. 1D-myo-Inositol 3-phosphate + H2O <=> myo-Inositol + Orthophosphate (R01187, EC 3.1.3.25). Catalysed by myo-inositol-1(or 4)-monophosphatase: OE105_03735.
  alpha,alpha-Trehalose <=> D-Glucose. alpha,alpha-Trehalose + Orthophosphate <=> D-Glucose + beta-D-Glucose 1-phosphate (R02727, EC 2.4.1.64). Catalysed by alpha,alpha-trehalose phosphorylase: OE105_11730.
  Succinate <=> Succinyl-CoA. ATP + Succinate + CoA <=> ADP + Orthophosphate + Succinyl-CoA (R00405, EC 6.2.1.5). Catalysed by succinyl-CoA synthetase alpha subunit: sucD (OE105_05800); succinyl-CoA synthetase beta subunit: sucC (OE105_05805).
  Succinate <=> Fumarate. Quinone + Succinate <=> Hydroquinone + Fumarate (R02164, EC 1.3.5.1). Catalysed by succinate dehydrogenase flavoprotein subunit: sdhA (OE105_08265); succinate dehydrogenase iron-sulfur subunit: sdhB (OE105_08260).
  Fe-coproporphyrin III <=> Coproporphyrin III. Fe-coproporphyrin III + 2 H+ <=> Coproporphyrin III + Fe2+ (R11329, EC 4.99.1.9). Catalysed by protoporphyrin/coproporphyrin ferrochelatase: hemH.
  Aminofructose 6-phosphate <=> Iminoerythrose 4-phosphate. Aminofructose 6-phosphate + D-Ribose 5-phosphate <=> Iminoerythrose 4-phosphate + Sedoheptulose 7-phosphate (R06590, EC 2.2.1.1). Catalysed by transketolase: tkt.
  AMP <=> ADP. ATP + AMP <=> 2 ADP (R00127, EC 2.7.4.3). Catalysed by adenylate kinase: OE105_12855.
  IMP <=> Xanthosine 5'-phosphate. IMP + NAD+ + H2O <=> Xanthosine 5'-phosphate + NADH + H+ (R01130, EC 1.1.1.205). Catalysed by IMP dehydrogenase: guaB (OE105_12200).
  Xanthosine 5'-phosphate <=> Xanthine. Xanthosine 5'-phosphate + Diphosphate <=> Xanthine + 5-Phospho-alpha-D-ribose 1-diphosphate (R02142, EC 2.4.2.8). Catalysed by hypoxanthine phosphoribosyltransferase: hpt (OE105_12515).
  Xanthosine 5'-phosphate <=> Xanthosine. Xanthosine 5'-phosphate + H2O <=> Xanthosine + Orthophosphate (R02719, EC 3.1.3.5). Catalysed by 5'/3'-nucleotidase: surE (OE105_01080); 5'-nucleotidase / UDP-sugar diphosphatase: OE105_10495.
  Xanthosine <=> Xanthine. Xanthosine + Orthophosphate <=> Xanthine + alpha-D-Ribose 1-phosphate (R02297, EC 2.4.2.1). Catalysed by purine-nucleoside phosphorylase: deoD (OE105_03970).
  L-Asparagine <=> L-Aspartate. ATP + L-Aspartate + L-Glutamine + H2O <=> AMP + Diphosphate + L-Asparagine + L-Glutamate (R00578, EC 6.3.5.4). Catalysed by asparagine synthase (glutamine-hydrolysing): asnB (OE105_09120).
  (S)-Lactate <=> Pyruvate. (S)-Lactate + NAD+ <=> Pyruvate + NADH + H+ (R00703, EC 1.1.1.27). Catalysed by L-lactate dehydrogenase: OE105_09690.
  Ethanol <=> Acetaldehyde. Ethanol + NAD+ <=> Acetaldehyde + NADH + H+ (R00754, EC 1.1.1.1). Catalysed by acetaldehyde dehydrogenase / alcohol dehydrogenase: adhE (OE105_00915).
  L-Leucine <=> 4-Methyl-2-oxopentanoate. L-Leucine + H2O + NAD+ <=> 4-Methyl-2-oxopentanoate + Ammonia + NADH + H+ (R01088, EC 1.4.1.9). Catalysed by leucine dehydrogenase: OE105_07085.
  Butanoyl-CoA <=> Crotonoyl-CoA. Butanoyl-CoA + FAD <=> FADH2 + Crotonoyl-CoA (R01175, EC 1.3.8.1). Catalysed by butyryl-CoA dehydrogenase: OE105_11615.
  alpha-D-Glucose <=> beta-D-Glucose (R01602, EC 5.1.3.3). Catalysed by aldose 1-epimerase: OE105_13610.
  beta-D-Glucose <=> beta-D-Glucose 6-phosphate. ATP + beta-D-Glucose <=> ADP + beta-D-Glucose 6-phosphate (R01600, EC 2.7.1.2). Catalysed by glucokinase: OE105_07385.
  Apo-[acyl-carrier protein] <=> Acyl-carrier protein. CoA + Apo-[acyl-carrier protein] <=> Adenosine 3',5'-bisphosphate + Acyl-carrier protein (R01625, EC 2.7.8.7). Catalysed by holo-[acyl-carrier protein] synthase: acpS (OE105_13740).
  alpha-D-Glucose <=> alpha-D-Glucose 6-phosphate. ATP + alpha-D-Glucose <=> ADP + alpha-D-Glucose 6-phosphate (R01786, EC 2.7.1.2). Catalysed by glucokinase: OE105_07385.
  (S)-3-Hydroxybutanoyl-CoA <=> Acetoacetyl-CoA. (S)-3-Hydroxybutanoyl-CoA + NAD+ <=> Acetoacetyl-CoA + NADH + H+ (R01975, EC 1.1.1.35). Catalysed by 3-hydroxyacyl-CoA dehydrogenase: OE105_00220.
  (R,R)-Butane-2,3-diol <=> (R)-Acetoin. (R,R)-Butane-2,3-diol + NAD+ <=> (R)-Acetoin + NADH + H+ (R02946, EC 1.1.1.4). Catalysed by (R,R)-butanediol dehydrogenase / meso-butanediol dehydrogenase / diacetyl reductase: OE105_10690.
  (S)-3-Hydroxybutanoyl-CoA <=> Crotonoyl-CoA. (S)-3-Hydroxybutanoyl-CoA <=> Crotonoyl-CoA + H2O (R03026, EC 4.2.1.17). Catalysed by enoyl-CoA hydratase: OE105_09655.
  (S)-2-Methylbutanoyl-CoA <=> 2-Methylbut-2-enoyl-CoA. (S)-2-Methylbutanoyl-CoA + Acceptor <=> 2-Methylbut-2-enoyl-CoA + Reduced acceptor (R03172, EC 1.3.8.1). Catalysed by butyryl-CoA dehydrogenase: OE105_11615.
  1-(5'-Phosphoribosyl)-5-amino-4-(N-succinocarboxamide)-imidazole <=> 1-(5'-Phosphoribosyl)-5-amino-4-imidazolecarboxamide. 1-(5'-Phosphoribosyl)-5-amino-4-(N-succinocarboxamide)-imidazole <=> Fumarate + 1-(5'-Phosphoribosyl)-5-amino-4-imidazolecarboxamide (R04559, EC 4.3.2.2). Catalysed by adenylosuccinate lyase: purB (OE105_00125).
  (2S,3S)-3-Hydroxy-2-methylbutanoyl-CoA <=> 2-Methylacetoacetyl-CoA. (2S,3S)-3-Hydroxy-2-methylbutanoyl-CoA + NAD+ <=> 2-Methylacetoacetyl-CoA + NADH + H+ (R04203, EC 1.1.1.35). Catalysed by 3-hydroxyacyl-CoA dehydrogenase: OE105_00220.
  (2S,3S)-3-Hydroxy-2-methylbutanoyl-CoA <=> 2-Methylbut-2-enoyl-CoA. (2S,3S)-3-Hydroxy-2-methylbutanoyl-CoA <=> 2-Methylbut-2-enoyl-CoA + H2O (R04204, EC 4.2.1.17). Catalysed by enoyl-CoA hydratase: OE105_09655.
  meso-2,3-Butanediol <=> (S)-Acetoin. meso-2,3-Butanediol + NAD+ <=> (S)-Acetoin + NADH + H+ (R10504, EC 1.1.1.-). Catalysed by (R,R)-butanediol dehydrogenase / meso-butanediol dehydrogenase / diacetyl reductase: OE105_10690.
  UDP-glucose <=> D-Glucose 1-phosphate. UTP + D-Glucose 1-phosphate <=> Diphosphate + UDP-glucose (R00289, EC 2.7.7.9). Catalysed by UTP--glucose-1-phosphate uridylyltransferase: galU (OE105_11150).
  Sucrose <=> D-Fructose. Sucrose + H2O <=> D-Fructose + D-Glucose (R00801, EC 3.2.1.20, 3.2.1.26). Catalysed by alpha-glucosidase: OE105_09705; beta-fructofuranosidase: OE105_12970.
  Enzyme N6-(dihydrolipoyl)lysine + NAD+ <=> Enzyme N6-(lipoyl)lysine + NADH + H+ (R07618, EC 1.8.1.4). Catalysed by dihydrolipoyl dehydrogenase: lpdA.
  Sinigrin-6-phosphate + H2O <=> Allyl isothiocyanate + Sulfate + D-Glucose 6-phosphate (R13792, EC 3.2.1.86). Catalysed by 6-phospho-beta-glucosidase: OE105_04825, OE105_08735, OE105_08750.

[Other genes on the map]
  plsX (OE105_05945): phosphate acyltransferase [K03621; EC 2.3.1.274]

Name of this pathway: Biosynthesis of secondary metabolites - Fervidibacillus halotolerans
KEGG pathway fhl01110
Class: Pathway map

[Modules complete in this genome]
  Lysine biosynthesis, DAP aminotransferase pathway, aspartate => lysine (M00527)
  Cysteine biosynthesis, serine => cysteine (M00021)
  Shikimate pathway, phosphoenolpyruvate + erythrose-4P => chorismate (M00022)
  Menaquinone biosynthesis, chorismate (+ polyprenyl-PP) => menaquinol (M00116)

[Related pathways]
  Glycolysis / Gluconeogenesis; Citrate cycle (TCA cycle); Pentose phosphate pathway; Ascorbate and aldarate metabolism; Ubiquinone and other terpenoid-quinone biosynthesis; Arginine biosynthesis; Purine metabolism; Alanine, aspartate and glutamate metabolism; Glycine, serine and threonine metabolism; Monobactam biosynthesis; Cysteine and methionine metabolism; Valine, leucine and isoleucine degradation; Valine, leucine and isoleucine biosynthesis; Lysine biosynthesis; Histidine metabolism; Tryptophan metabolism; Phenylalanine, tyrosine and tryptophan biosynthesis; Cyanoamino acid metabolism; Starch and sucrose metabolism; Streptomycin biosynthesis; Glycerophospholipid metabolism; alpha-Linolenic acid metabolism; Glyoxylate and dicarboxylate metabolism; Butanoate metabolism; Riboflavin metabolism; Pantothenate and CoA biosynthesis; Porphyrin metabolism; Terpenoid backbone biosynthesis; Biosynthesis of various plant secondary metabolites
